2-Acyl-sn-glycero-3-phosphoethanolamine (N-C14:0) metabolism (SMP0679669)

Organism: Megamonas hypermegale
Category: Metabolite Pathway / Metabolic
Propagated by homology from SMP0653515

Description:
The metabolism of 1-Acyl-sn-glycero-3-phosphoethanolamine compounds represents a tightly coordinated sequence of biosynthetic and degradative processes that connect lipid metabolism with central carbon pathways such as glycolysis. The pathway typically begins with the formation of glycerol 3-phosphate, generated through the NADPH-dependent reduction of dihydroxyacetone phosphate (DHAP) by glycerol-3-phosphate dehydrogenase, linking the lipid pathway to glycolytic intermediates. This glycerol 3-phosphate then serves as a foundational scaffold for phospholipid biosynthesis. In the first acylation step, glycerol-3-phosphate acyltransferase transfers an acyl group from a corresponding acyl-CoA (such as lauroyl-, myristoyl-, or palmitoyl-CoA) to the sn-1 position, producing a lysophosphatidic acid (LysoPA) species. A second acyl chain, typically unsaturated, is added at the sn-2 position by 1-acylglycerol-3-phosphate O-acyltransferase, forming a fully acylated phosphatidic acid (PA). This PA is then activated by CDP-diglyceride synthetase using cytidine triphosphate (CTP) to yield CDP-diacylglycerol (CDP-DG), a key intermediate in the biosynthesis of phospholipids. Through the action of phosphatidylserine synthase, L-serine is incorporated to form phosphatidylserine (PS), which is subsequently decarboxylated by phosphatidylserine decarboxylase to produce phosphatidylethanolamine (PE). This PE can then undergo N-acylation of its ethanolamine headgroup, catalyzed by phospholipase A1, which transfers an additional acyl group (often saturated) from an acyl-CoA to form 1-Acyl-sn-glycero-3-phosphoethanolamine (N-acyl-PE). At this point, the N-acyl-PE molecule may function as a membrane-associated signaling or structural lipid. However, it can also be routed back into central metabolism. Glycerophosphoryl diester phosphodiesterase hydrolyzes the compound to yield 1-acyl-sn-glycerol 3-phosphate, ethanolamine, and a proton. The liberated ethanolamine is further catabolized by ethanolamine ammonia-lyase, which converts it into acetaldehyde and ammonia. Acetaldehyde is then oxidized by acetaldehyde dehydrogenase in the presence of NAD⁺ and Coenzyme A to form acetyl-CoA, a core metabolic intermediate that feeds directly into the TCA cycle or glycolysis via the acetyl-CoA.